AGORA2 Staphylococcus aureus M0770: Valine, leucine, and isoleucine metabolism
Organism: Staphylococcus aureus M0770
33 reactions and 26 genes.

1. (S)-2-methylbutanoyl-CoA:enzyme N6-(dihydrolipoyl)lysine S-(2-methylbutanoyl)transferase (2MEBCOADH), EC 2.3.1.168
   2-methylbutanoyl-CoA(4-) + dihydrolipoamide ⇌ S-(2-Methylbutanoyl)-dihydrolipoamide + CoA  (cytosol)
   Genes: U3E_RS17320
   MetaNetX MNXR80058

2. 3-methylbutanoyl-CoA:enzyme N6-(dihydrolipoyl)lysine (3MEBCOADH), EC 2.3.1.168
   dihydrolipoamide + Isovaleryl-CoA ⇌ S-(2-Methylbutanoyl)-dihydrolipoamide + CoA  (cytosol)
   Genes: U3E_RS17320
   MetaNetX MNXR80105

3. LPAMMBT2, EC 1.2.4.4
   2-Methyl-1-hydroxybutyl-TPP + lipoamide ⇌ S-(2-Methylbutanoyl)-dihydrolipoamide + Thiamine diphosphate  (cytosol)
   Genes: U3E_RS17325 and U3E_RS17330
   MetaNetX MNXR80309

4. Branched-chain alpha-keto acid dehydrogenase, E1 component, beta subunit (EC 1.2.4.4) (3MOBDC2)
   3-methyl-2-oxobutanoate + H+ + Thiamine diphosphate → 2-Methyl-1-hydroxypropyl-TPP + CO2  (cytosol)
   Genes: U3E_RS17325 and U3E_RS17330
   MetaNetX MNXR75110

5. LPAMMPT, EC 1.2.4.4
   2-Methyl-1-hydroxypropyl-TPP + lipoamide ⇌ S-(2-Methylpropanoyl)-dihydrolipoamide + Thiamine diphosphate  (cytosol)
   Genes: U3E_RS17325 and U3E_RS17330
   MetaNetX MNXR80306

6. 2-methylpropanoyl-coa[c]:enzyme N6-(dihydrolipoyl)lysine (DHLCOALT), EC 2.3.1.168
   dihydrolipoamide + isobutyryl-CoA(4-) ⇌ S-(2-Methylpropanoyl)-dihydrolipoamide + CoA  (cytosol)
   Genes: U3E_RS17320
   MetaNetX MNXR79575

7. 3 methyl 2 oxopentanoate decarboxylase (3MOPDC2), EC 1.2.4.4
   3-methyl-2-oxopentanoate + H+ + Thiamine diphosphate → 2-Methyl-1-hydroxybutyl-TPP + CO2  (cytosol)
   Genes: U3E_RS17330 and U3E_RS17325
   MetaNetX MNXR80308

8. 4-methyl-2-oxopentanoate decarboxylase (4MOPDC2), EC 1.2.4.4
   4-methyl-2-oxopentanoate + H+ + Thiamine diphosphate → 3-Methyl-1-hydroxybutyl-TPP + CO2  (cytosol)
   Genes: U3E_RS17330 and U3E_RS17325
   MetaNetX MNXR75112

9. LPAMMBT, EC 1.2.4.4
   3-Methyl-1-hydroxybutyl-TPP + lipoamide ⇌ S-(3-Methylbutanoyl)-dihydrolipoamide + Thiamine diphosphate  (cytosol)
   Genes: U3E_RS17330 and U3E_RS17325
   MetaNetX MNXR80307

10. (S)-2-Aceto-2-hydroxybutanoate pyruvate-lyase (carboxylating) (ACHBPL), EC 2.2.1.6
   2-Oxobutanoate + Hydroxy ethyl Thiamin diphosphate ⇌ (S)-2-Aceto-2-hydroxybutanoate + Thiamine diphosphate  (cytosol)
   Genes: 1158696.3.371_6.peg or 1158696.3.372_7.peg
   MetaNetX MNXR79679

11. (S)-2-Aceto-2-hydroxybutanoate isomerase (2AHBUTI), EC 1.1.1.86, 5.4.99.3
   (S)-2-Aceto-2-hydroxybutanoate ⇌ (R)-3-Hydroxy-3-methyl-2-oxopentanoate  (cytosol)
   Genes: U3E_RS06125
   MetaNetX MNXR76597

12. (R)-2,3-Dihydroxy-3-methylpentanoate:NADP+ oxidoreductase (23DHMPO), EC 1.1.1.86
   (R)-2,3-Dihydroxy-3-methylpentanoate + NADP+ ⇌ (R)-3-Hydroxy-3-methyl-2-oxopentanoate + H+ + NADPH  (cytosol)
   Genes: U3E_RS06125
   MetaNetX MNXR83171

13. ketol-acid reductoisomerase (2-Acetolactate) (KARA2), EC 1.1.1.86
   (S)-2-Aceto-2-hydroxybutanoate + H+ + NADPH ⇌ (R)-2,3-Dihydroxy-3-methylpentanoate + NADP+  (cytosol)
   Genes: 1158696.3.373.peg

14. Dihydroxy-acid dehydratase (2,3-dihydroxy-3-methylpentanoate) (DHAD2), EC 4.2.1.9
   (R)-2,3-Dihydroxy-3-methylpentanoate → 3-methyl-2-oxopentanoate + H2O  (cytosol)
   Genes: 1158696.3.370.peg
   MetaNetX MNXR79704

15. Isoleucine Transaminase (ILETA), EC 2.6.1.42
   2-Oxoglutarate + L-isoleucine ⇌ 3-methyl-2-oxopentanoate + L-glutamate  (cytosol)
   Genes: 1158696.3.1546_18.peg
   Rhea 24804; KEGG R02199; MetaNetX MNXR96228

16. Leucine Transaminase (LEUTA), EC 2.6.1.42, 2.6.1.6, 2.6.1.67
   2-Oxoglutarate + L-leucine ⇌ 4-methyl-2-oxopentanoate + L-glutamate  (cytosol)
   Genes: 1158696.3.1546_18.peg
   Rhea 18324; KEGG R01090; MetaNetX MNXR96229

17. Valine Transaminase (VALTA), EC 2.6.1.42, 2.6.1.6
   2-Oxoglutarate + L-valine ⇌ 3-methyl-2-oxobutanoate + L-glutamate  (cytosol)
   Genes: 1158696.3.1546_18.peg
   KEGG R01214; MetaNetX MNXR96230

18. 3-methyl-2-oxobutanoate synthase (3MOBS), EC 2.3.3.13, 4.1.3.12
   3-Carboxy-3-hydroxy-4-methylpentanoate + CoA + H+ ⇌ 3-methyl-2-oxobutanoate + Acetyl-CoA + H2O  (cytosol)
   Genes: 1158696.3.374.peg
   MetaNetX MNXR3135

19. pyruvatethiamin diphosphate acetaldehydetransferase (ACLS_a), EC 2.2.1.6
   H+ + Pyruvate + Thiamine diphosphate → CO2 + Hydroxy ethyl Thiamin diphosphate  (cytosol)
   Genes: U3E_RS10245 or (U3E_RS06115 and U3E_RS06120) or U3E_RS06895 or (U3E_RS14885 and U3E_RS14890)
   MetaNetX MNXR73600

20. 2-Acetolactate pyruvate-lyase (carboxylating) (ACLS_b), EC 2.2.1.6
   (S)-2-Acetolactate + Thiamine diphosphate ⇌ Hydroxy ethyl Thiamin diphosphate + Pyruvate  (cytosol)
   Genes: 1158696.3.371_6.peg or 1158696.3.372_7.peg
   MetaNetX MNXR70454

21. Lipoamide synthase (LPAMS), EC 1.2.4.1
   S-Acetyldihydrolipoamide + Thiamine diphosphate → Hydroxy ethyl Thiamin diphosphate + lipoamide  (cytosol)
   Genes: U3E_RS14885 and U3E_RS14890
   MetaNetX MNXR79609

22. (S)-2-methylbutanoyl-CoA:oxygen 2,3-oxidoreductase (ACOAD20), EC 1.3.8.1
   2 2-methylbutanoyl-CoA(4-) + O2 → 2 2-methylcrotonoyl-CoA(4-) + 2 H2O  (cytosol)
   Genes: U3E_RS10180 or U3E_RS07260
   MetaNetX MNXR79601

23. dihydroxy-acid dehydratase (2,3-dihydroxy-3-methylbutanoate) (DHAD1), EC 4.2.1.9
   (R)-2,3-Dihydroxy-3-methylbutanoate → 3-methyl-2-oxobutanoate + H2O  (cytosol)
   Genes: 1158696.3.370.peg
   MetaNetX MNXR68691

24. 3 hydroxyisobutyrate dehydrogenase (HIBD), EC 1.1.1.31
   3-hydroxy-2-methylpropanoate + NAD+ → 2-methyl-3-oxopropanoate + H+ + NADH  (cytosol)
   Genes: U3E_RS10460 or U3E_RS07565
   MetaNetX MNXR2960

25. (2R,3S)-3-methylmalate:NAD+ oxidoreductase (IPMD2)
   D-erythro-3-Methylmalate + NAD+ → 2-Oxobutanoate + CO2 + NADH  (cytosol)
   Genes: 1158696.3.375.peg

26. 3-isopropylmalate dehydrogenase (EC 1.1.1.85) (IPMDr)
   3-Carboxy-2-hydroxy-4-methylpentanoate + NAD+ ⇌ 3-Carboxy-4-methyl-2-oxopentanoate + H+ + NADH  (cytosol)
   Genes: 1158696.3.375.peg
   MetaNetX MNXR3132

27. 2-Oxo-4-methyl-3-carboxypentanoate decarboxylation (OMCDC), EC 1.1.1.85
   3-Carboxy-4-methyl-2-oxopentanoate + H+ → 4-methyl-2-oxopentanoate + CO2  (cytosol)
   MetaNetX MNXR3962

28. 3-isopropylmalate dehydratase (IPPMIa), EC 4.2.1.33
   3-Carboxy-2-hydroxy-4-methylpentanoate ⇌ 2-Isopropylmaleate + H2O  (cytosol)
   Genes: 1158696.3.376_15.peg or 1158696.3.377_16.peg
   MetaNetX MNXR3134

29. 2-isopropylmalate hydratase (IPPMIb), EC 4.2.1.33
   2-Isopropylmaleate + H2O ⇌ 3-Carboxy-3-hydroxy-4-methylpentanoate  (cytosol)
   Genes: 1158696.3.376_15.peg or 1158696.3.377_16.peg
   MetaNetX MNXR3133

30. ketol-acid reductoisomerase (2,3-dihydroxy-3-methylbutanoate) (KARA1), EC 1.1.1.86
   (R)-2,3-Dihydroxy-3-methylbutanoate + NADP+ ⇌ (S)-2-Acetolactate + H+ + NADPH  (cytosol)
   Genes: 1158696.3.373.peg
   MetaNetX MNXR69294

31. (S)-2-Acetolactate isomerase (ALACI), EC 5.4.99.3, 1.1.1.86
   (S)-2-Acetolactate ⇌ 2-Oxo-3-hydroxyisovalerate  (cytosol)
   Genes: 1158696.3.373.peg
   MetaNetX MNXR74397

32. ketol-acid reductoisomerase (2,3-dihydroxy-3-methylbutanoate) (KARA3), EC 1.1.1.86
   (R)-2,3-Dihydroxy-3-methylbutanoate + NADP+ ⇌ 2-Oxo-3-hydroxyisovalerate + H+ + NADPH  (cytosol)
   Genes: 1158696.3.373.peg
   MetaNetX MNXR74267

33. 2-Methylacetyl-CoA thiolase (MACCOAT), EC 2.3.1.16
   2-methylacetoacetyl-CoA(4-) + CoA → Acetyl-CoA + Propanoyl-CoA  (cytosol)
   Genes: U3E_RS12235 or U3E_RS10455 or U3E_RS11205
   MetaNetX MNXR342

Genes: U3E_RS06125, U3E_RS17320, U3E_RS17325, U3E_RS17330, 1158696.3.374.peg, 1158696.3.371_6.peg, 1158696.3.372_7.peg, U3E_RS10245, U3E_RS06115, U3E_RS06120, U3E_RS06895, U3E_RS14885, U3E_RS14890, U3E_RS10180, U3E_RS07260, 1158696.3.373.peg, 1158696.3.370.peg, U3E_RS10460, U3E_RS07565, 1158696.3.1546_18.peg, 1158696.3.375.peg, 1158696.3.376_15.peg, 1158696.3.377_16.peg, U3E_RS12235, U3E_RS10455, U3E_RS11205